Cardiolipin Biosynthesis CL(10:0/13:0/i-19:0/20:0) (SMP0177383, PW179075)

Organism: Homo sapiens
Category: Metabolic

Summary:
Cardiolipin (CL) is an important component of the inner mitochondrial membrane where it constitutes about 20% of the total lipid composition. It is essential for the optimal function of numerous enzymes that are involved in mitochondrial energy metabolism (Wikipedia). Cardiolipin biosynthesis occurs mainly in the mitochondria, but there also exists an alternative synthesis route for CDP-diacylglycerol that takes place in the endoplasmic reticulum. This second route may supplement this pathway. All membrane-localized enzymes are coloured dark green in the image. First, dihydroxyacetone phosphate (or glycerone phosphate) from glycolysis is used by the cytosolic enzyme glycerol-3-phosphate dehydrogenase [NAD(+)] to synthesize sn-glycerol 3-phosphate. Second, the mitochondrial outer membrane enzyme glycerol-3-phosphate acyltransferase esterifies an acyl-group to the sn-1 position of sn-glycerol 3-phosphate to form 1-acyl-sn-glycerol 3-phosphate (lysophosphatidic acid or LPA). Third, the enzyme 1-acyl-sn-glycerol-3-phosphate acyltransferase converts LPA into phosphatidic acid (PA or 1,2-diacyl-sn-glycerol 3-phosphate) by esterifying an acyl-group to the sn-2 position of the glycerol backbone. PA is then transferred to the inner mitochondrial membrane to continue cardiolipin synthesis. Fourth, magnesium-dependent phosphatidate cytidylyltransferase catalyzes the conversion of PA into CDP-diacylglycerol. Fifth, CDP-diacylglycerol--glycerol-3-phosphate 3-phosphatidyltransferase synthesizes phosphatidylglycerophosphate (PGP). Sixth, phosphatidylglycerophosphatase and protein-tyrosine phosphatase dephosphorylates PGP to form phosphatidylglycerol (PG). Last, cardiolipin synthase catalyzes the synthesis of cardiolipin by transferring a phosphatidyl group from a second CDP-diacylglycerol to PG. It requires a divalent metal cation cofactor.

References:
PMID 16678169, PMID 21173190, PMID 22409430, PMID 18238778, PMID 24549054, PMID 7772607, PMID 14702039, PMID 17974005